Glycerolipid metabolism in Shewanella baltica
Subsystem of Shewanella_baltica_S14_bc11__testmultiplegenomes_RAST_fbamodel_SEED_model (TheMEMOLab/SalmonMicrobialGenomeAtlas_SMGA), a genome-scale metabolic model of Shewanella baltica. It holds 4 reactions and 8 genes.
The model file names no subsystems; reactions are grouped by the subsystem or pathway that their identifiers have in BiGG, VMH, KEGG or MetaCyc, so a group may be only a fragment of its pathway.

reaction | equation | compartment | EC | gene rule | PMID
rxn00762_c0: glycerol NAD plus 2 oxidoreductase | NAD + Glycerol ⇌ NADH + H+ + Glycerone | cytosol_0 | 1.1.1.6 | Shewanella_baltica_S14_bc11__testmultiplegenomes.RAST.CDS.3583 | -
rxn00615_c0: ATP:glycerol 3-phosphotransferase | ATP + Glycerol → ADP + H+ + Glycerol-3-phosphate | cytosol_0 | 2.7.1.30 | Shewanella_baltica_S14_bc11__testmultiplegenomes.RAST.CDS.4179 | -
rxn00763_c0: Glycerol:NAD+ oxidoreductase | NAD + Glycerol ⇌ NADH + H+ + D-Glyceraldehyde | cytosol_0 | 1.1.1.-, 1.1.1.1, 1.1.1.21 | Shewanella_baltica_S14_bc11__testmultiplegenomes.RAST.CDS.1977 or Shewanella_baltica_S14_bc11__testmultiplegenomes.RAST.CDS.708 or Shewanella_baltica_S14_bc11__testmultiplegenomes.RAST.CDS.2409 or Shewanella_baltica_S14_bc11__testmultiplegenomes.RAST.CDS.1283 | -
rxn01286_c0: D-Glyceraldehyde:NAD+ oxidoreductase | H2O + NAD + D-Glyceraldehyde → NADH + 2 H+ + Glycerate | cytosol_0 | 1.2.1.3 | Shewanella_baltica_S14_bc11__testmultiplegenomes.RAST.CDS.3556 or Shewanella_baltica_S14_bc11__testmultiplegenomes.RAST.CDS.4341 | -